One subsystem of Path2Models BMID000000142181, a genome-scale metabolic model of Ilumatobacter coccineum YM16-304: 1 reaction and 3 genes.
The model assigns no subsystems; reactions are grouped by the KEGG pathway of their KEGG reaction, so a group may be only a fragment of its pathway. Arrows are two-way because the pipeline did not curate directions.

reaction | equation | compartment | EC | gene rule | PMID
GDPmannose:dolichyl-phosphate O-beta-D-mannosyltransferase | H(+) + GDP-alpha-D-mannose + Dolichyl phosphate ⇌ Dolichyl phosphate D-mannose + GDP(2-) | intracellular | 2.4.1.83 | YM304_25130 or YM304_25270 or YM304_37450 | -

Genes: YM304_25130, YM304_25270, YM304_37450

Subsystem: N-Glycan biosynthesis